Model Exported from COBRA Toolbox (emilpaulitz/PCM): MetaCyc:pyridoxal 5'-phosphate salvage I
Organism: an organism or community that the file does not name
6 reactions and 2 genes.

- NADP+ + Pyridoxine ⇌ NADPH + H+, proton + Pyridoxal in the chloroplast. pyridoxine:NADP+ 4-oxidoreductase (EC 1.1.1.65), encoded by At5g53580. Imported from aragem model, gpr from Uniprot
- H2O, water + O2, oxygen + H+, proton + Pyridoxamine phosphate → Ammonia + Hydrogen peroxide + Pyridoxal phosphate in the chloroplast. pyridoxamine-5'-phosphate:oxygen oxidoreductase (deaminating) (EC 1.4.3.5), encoded by At5g49970. Imported from aragem model, gpr from Uniprot
- Adenosine 5-triphosphate + H+, proton + Pyridoxal → Adenosine 5-diphosphate + Pyridoxal phosphate in the chloroplast. ATP:pyridoxal 5'-phosphotransferase (EC 2.7.1.35), no gene assigned. Imported from aragem model, gpr from Uniprot
- Adenosine 5-triphosphate + H+, proton + Pyridoxine → Adenosine 5-diphosphate + Pyridoxine phosphate in the chloroplast. ATP:pyridoxine 5'-phosphotransferase (EC 2.7.1.35), no gene assigned. Imported from aragem model, gpr from Uniprot
- O2, oxygen + Pyridoxine phosphate → Hydrogen peroxide + Pyridoxal phosphate in the chloroplast. pyridoxine 5'-phosphate:oxygen oxidoreductase (EC 1.4.3.5), encoded by At5g49970. Imported from aragem model, gpr from Uniprot
- Adenosine 5-triphosphate + H+, proton + Pyridoxamine → Adenosine 5-diphosphate + Pyridoxamine phosphate in the chloroplast. ATP:pyridoxal 5'-phosphotransferase (EC 2.7.1.35), no gene assigned. Imported from aragem model, gpr from Uniprot